# Cardiolipin Biosynthesis CL(13:0/i-14:0/i-14:0/i-16:0) (SMP0197609)

Organism: Homo sapiens
Category: Metabolite Pathway / Metabolic

## Reactions among these elements
1. Dihydroxyacetone phosphate + NADH => Glycerol 3-phosphate + NAD; catalyst: Glycerol-3-phosphate dehydrogenase [NAD(+)], cytoplasmic (GPD1)

## Proteins
Glycerol-3-phosphate dehydrogenase [NAD(+)], cytoplasmic (GPD1, P21695); 1-Acyl-sn-glycerol-3-phosphate acyltransferase epsilon (AGPAT5, Q9NUQ2); Phosphatidate cytidylyltransferase 2 (CDS2, O95674); CDP-diacylglycerol--glycerol-3-phosphate 3-phosphatidyltransferase, mitochondrial (PGS1, Q32NB8); Phosphatidylglycerophosphatase and protein-tyrosine phosphatase 1 (PTPMT1, Q8WUK0); Cardiolipin synthase (CRLS1, Q9UJA2); Glycerol-3-phosphate acyltransferase

## Genes in the diagram
GPAM

## Metabolites
CDP-DG(i-14:0/i-16:0); Coenzyme A; Cytidine monophosphate; Cytidine triphosphate; Dihydroxyacetone phosphate; Glycerol 3-phosphate; Hydrogen Ion; Isotetradecanoyl-CoA; NAD; NADH; PG(16:0/16:0); Phosphate; Pyrophosphate; Tridecanoyl-CoA; Water

## Summary
Cardiolipin (CL) is an important component of the inner mitochondrial membrane where it constitutes about 20% of the total lipid composition. It is essential for the optimal function of numerous enzymes that are involved in mitochondrial energy metabolism (Wikipedia). Cardiolipin biosynthesis occurs mainly in the mitochondria, but there also exists an alternative synthesis route for CDP-diacylglycerol that takes place in the endoplasmic reticulum. This second route may supplement this pathway. All membrane-localized enzymes are coloured dark green in the image. First, dihydroxyacetone phosphate (or glycerone phosphate) from glycolysis is used by the cytosolic enzyme glycerol-3-phosphate dehydrogenase [NAD(+)] to synthesize sn-glycerol 3-phosphate. Second, the mitochondrial outer membrane enzyme glycerol-3-phosphate acyltransferase esterifies an acyl-group to the sn-1 position of sn-glycerol 3-phosphate to form 1-acyl-sn-glycerol 3-phosphate (lysophosphatidic acid or LPA). Third, the enzyme 1-acyl-sn-glycerol-3-phosphate acyltransferase converts LPA into phosphatidic acid (PA or 1,2-diacyl-sn-glycerol 3-phosphate) by esterifying an acyl-group to the sn-2 position of the glycerol backbone. PA is then transferred to the inner mitochondrial membrane to continue cardiolipin synthesis. Fourth, magnesium-dependent phosphatidate cytidylyltransferase catalyzes the conversion of PA into CDP-diacylglycerol. Fifth, CDP-diacylglycerol--glycerol-3-phosphate 3-phosphatidyltransferase synthesizes phosphatidylglycerophosphate (PGP). Sixth, phosphatidylglycerophosphatase and protein-tyrosine phosphatase dephosphorylates PGP to form phosphatidylglycerol (PG). Last, cardiolipin synthase catalyzes the synthesis of cardiolipin by transferring a phosphatidyl group from a second CDP-diacylglycerol to PG. It requires a divalent metal cation cofactor.

## References
PMID 16678169, PMID 21173190, PMID 22409430, PMID 18238778, PMID 16460752, PMID 24549054, PMID 7772607, PMID 14702039, PMID 17974005